iAT_PLT_636 (SBRG/bigg_models_data): Pyrimidine Catabolism
Organism: an organism or community that the file does not name
8 reactions and 7 genes.

reaction | equation | compartment | EC | gene rule | PMID
NTD4: 5'-nucleotidase (CMP) | CMP cytosol + H2O cytosol -> Cytidine cytosol + Phosphate cytosol | cytosol | 3.1.3.5, 3.1.3.91 | 51251 | -
TMDPP: Thymidine phosphorylase | Phosphate cytosol + Thymidine cytosol <-> 2-Deoxy-D-ribose 1-phosphate cytosol + Thymine cytosol | cytosol | 2.4.2.2, 2.4.2.4 | 1890 | -
2DR1PP: 2-deoxy-D-ribose 1-phosphate phosphorylase | 2-Deoxy-D-ribose 1-phosphate cytosol + H2O cytosol -> Phosphate cytosol + Deoxyribose cytosol | cytosol | - | - | -
PYNP2r: Pyrimidine-nucleoside phosphorylase (uracil) | Phosphate cytosol + Uridine cytosol <-> alpha-D-Ribose 1-phosphate cytosol + Uracil cytosol | cytosol | 2.4.2.2, 2.4.2.3 | 7378 or 151531 | -
DURAD: Dihydrouracil dehydrogenase (NADP) | Nicotinamide adenine dinucleotide phosphate cytosol + 5,6-dihydrouracil cytosol <-> H+ cytosol + Nicotinamide adenine dinucleotide phosphate - reduced cytosol + Uracil cytosol | cytosol | 1.3.1.2 | 1806 | -
UPPN: B-ureidopropionase | N-Carbamoyl-beta-alanine cytosol + 2 H+ cytosol + H2O cytosol -> Ammonium cytosol + CO2 cytosol + beta-Alanine cytosol | cytosol | 3.5.1.6 | 51733 | -
NTD2: 5'-nucleotidase (UMP) | UMP cytosol + H2O cytosol -> Phosphate cytosol + Uridine cytosol | cytosol | 3.1.3.5 | 51251 | -
DHPM1: Dihydropyrimidinase (5,6-dihydrouracil) | 5,6-dihydrouracil cytosol + H2O cytosol -> N-Carbamoyl-beta-alanine cytosol + H+ cytosol | cytosol | 3.5.2.2 | 1808 | -

Genes: 51733, 1890, 7378, 151531, 51251, 1806, 1808